Artificial in Homo sapiens
Subsystem of genericHuman2 (SysBioChalmers/LiverCellMetabolismSimulation), a genome-scale metabolic model of Homo sapiens. It holds 9 reactions.

- ATP + 0.191446 margaric acid + 0.100076 myristic acid + 0.0825177 oleate + 1.00267 palmitate + 0.386756 pentadecylic acid + sn-glycerol-3-phosphate + 0.236535 stearate → AMP + PPi + phosphatidate in the cytosol. ApproxPhosphatidate, no gene assigned.
- CTP + phosphatidate → PPi + CDP-diacylglycerol in the cytosol. ApproxCDPdiacylglycerol, no gene assigned.
- serine + CDP-diacylglycerol → CMP + phosphatidylserine in the cytosol. ApproxPSerine, no gene assigned.
- 0.11 phosphatidylserine + 0.41 phosphatidylcholine + 0.38 phosphatidylethanolamine + 0.1 phosphatidylinositol → phosphatidylPool in the cytosol. PhosphatidylPool, no gene assigned.
- choline + CDP-diacylglycerol → CMP + phosphatidylcholine in the cytosol. ApproxPCholine, no gene assigned.
- ethanolamine + CDP-diacylglycerol → CMP + phosphatidylethanolamine in the cytosol. ApproxPEthanolAmine, no gene assigned.
- inositol + CDP-diacylglycerol → CMP + phosphatidylinositol in the cytosol. ApproxPI, no gene assigned.
- H2O + 3 palmitate + sn-glycerol-3-phosphate + 0.27 stearate → Pi + fattyAcidPool in the cytosol. FattyAcidPool, no gene assigned.
- 0.004256 (S)-dihydroorotate [cytosol] + 1.2e-05 1,3-bisphospho-D-glycerate [cytosol] + 0.001372 2,3-bisphospho-D-glycerate [cytosol] + 5.2e-05 2-phospho-D-glycerate [cytosol] + 0.002171 3-phospho-D-glycerate [cytosol] + 0.002548 3-phosphoserine [cytosol] + 9.8e-05 6-phospho-D-gluconate [cytosol] + 0.000168 acetyl-CoA [cytosol] + 0.003295 ADP [cytosol] + 0.004615 AKG [cytosol] + 0.040409 alanine [cytosol] + 0.000243 AMP [cytosol] + 0.001476 arginine [cytosol] + 0.001245 asparagine [cytosol] + 0.086401 aspartate [cytosol] + 0.027057 ATP [cytosol] + 0.003381 citrate [cytosol] + 6.9e-05 CMP [cytosol] + 0.023369 CoA [cytosol] + 0.005194 CTP [cytosol] + 0.000486 cysteine [cytosol] + 9.8e-05 dAMP [cytosol] + 6e-06 dATP [cytosol] + 0.000214 dCMP [cytosol] + 0.009415 DHAP [cytosol] + 6.9e-05 dTMP [cytosol] + 5.8e-05 erythrose-4-phosphate [cytosol] + 3.5e-05 FAD [cytosol] + 0.008772 fructose-1,6-bisphosphate [cytosol] + 0.000562 fructose-6-phosphate [cytosol] + 0.002808 fumarate [cytosol] + 0.000816 GAP [cytosol] + 0.000174 GDP [cytosol] + 0.003908 glucose-6-phosphate [cytosol] + 0.369122 glutamate [cytosol] + 0.099753 glutamine [cytosol] + 0.021499 glycine [cytosol] + 0.000104 GMP [cytosol] + 0.017868 GSH [cytosol] + 0.000104 GSSG [cytosol] + 0.00392 GTP [cytosol] + 6e-06 guanosine [cytosol] + 0.002374 histidine [cytosol] + 6.9e-05 IMP [cytosol] + 6e-06 inosine [cytosol] + 0.000185 isocitrate [cytosol] + 0.010185 isoleucine [cytosol] + 0.010185 leucine [cytosol] + 0.00293 lysine [cytosol] + 0.008043 malate [cytosol] + 2.9e-05 malonyl-CoA [cytosol] + 0.0037 methionine [cytosol] + 4.1e-05 N-acetylglucosamine-6-phosphate [cytosol] + 5.8e-05 N-acetyl-L-alanine [cytosol] + 3.5e-05 N-acetyl-L-glutamate [mitochondrion] + 0.002907 NAD+ [cytosol] + 0.000434 NADH [cytosol] + 0.000162 NADP+ [cytosol] + 0.000376 NADPH [cytosol] + 1.2e-05 OAA [cytosol] + 6.9e-05 PEP [cytosol] + 0.004864 phenylalanine [cytosol] + 0.010237 phenylpyruvate [cytosol] + 0.007133 proline [cytosol] + 0.034017 pyruvate [cytosol] + 0.000162 ribose-5-phosphate [cytosol] + 0.028134 serine [cytosol] + 4.1e-05 succinyl-CoA [cytosol] + 0.038748 threonine [cytosol] + 1.7e-05 thymidine [cytosol] + 0.001042 tryptophan [cytosol] + 0.005431 tyrosine [cytosol] + 0.00077 UDP [cytosol] + 0.00883 UDP-glucose [cytosol] + 0.000567 UDP-glucuronate [cytosol] + 0.051926 UDP-N-acetylglucosamine [cytosol] + 8.1e-05 UMP [cytosol] + 0.010208 UTP [cytosol] + 0.008761 valine [cytosol] → metabolitePool [cytosol]. metabolitePool, no gene assigned.